blankName (saracardoso/Metabolic_Models): Fatty acid oxidation (part 2 of 3)
Organism: Homo sapiens
455 reactions and 65 genes.

162. Fatty Acid Beta Oxidation (C16->C16Oh), Mitochondrial (MAR05329)
   FAD + H2O + palmitoyl-CoA -> FADH2 + 3-Hydroxyhexadecanoyl Coenzyme A  (mitochondria)
   Genes: ACADVL and HADHA
   Evidence: PMID 9510849, 10657369

163. Transport of 3-Hydroxyhexadecanoylcoa from Mitochondria into the Cytosol (MAR06491)
   3-Hydroxyhexadecanoyl Coenzyme A [mitochondria] <-> 3-Hydroxyhexadecanoyl Coenzyme A [cytosol]
   Genes: DBI
   Evidence: PMID 20511713, 11859412, 16908521, 8001684

164. Fatty Acid Beta Oxidation (C18->C18Oh), Mitochondrial (MAR05371)
   FAD + H2O + stearoyl-CoA -> FADH2 + (S)-3-Hydroxyoctadecanoyl Coenzyme A  (mitochondria)
   Genes: ACADVL and HADHA
   Evidence: PMID 11751554

165. Transport of (S)-3-Hydroxyoctadecanoyl Coenzyme A from Mitochondria into the Cytosol (MAR06528)
   (S)-3-Hydroxyoctadecanoyl Coenzyme A [mitochondria] <-> (S)-3-Hydroxyoctadecanoyl Coenzyme A [cytosol]
   Genes: DBI
   Evidence: PMID 20511713, 11859412, 16908521, 8001684

166. Beta Oxidation of Fatty Acid (MAR00874), EC 4.2.1.74
   CoA + dihomo-gamma-linolenoyl-CoA + FAD + H2O + NAD+ -> acetyl-CoA + FADH2 + gamma-linolenoyl-CoA + H+ + NADH  (mitochondria)
   Genes: ACADM or ACADS

167. Beta Oxidation of Fatty Acid (MAR00799), EC 4.2.1.74
   5 CoA + gamma-linolenoyl-CoA + 5 H2O + 5 NAD+ + 2 O2 -> 5 acetyl-CoA + 5 H+ + 2 H2O2 + 5 NADH + octanoyl-CoA  (mitochondria)
   Genes: ACADM or ACADS

168. Fatty Acid Beta Oxidation (C18:3->C16:3), Mitochondrial (MAR05358)
   CoA + FAD + gamma-linolenoyl-CoA + H2O + NAD+ -> acetyl-CoA + FADH2 + H+ + NADH + 4,7,10-Hexadecatrienoyl Coenzyme A  (mitochondria)
   Genes: ACADVL and HADHA and HADHB
   Evidence: PMID 20195903, 20490924, 17143551

169. Fatty Acid Beta Oxidation (C16:3->C16:4), Mitochondrial (MAR05195)
   FAD + 4,7,10-Hexadecatrienoyl Coenzyme A -> FADH2 + 2,4,7,10-Hexadecatetraenoyl Coenzyme A  (mitochondria)
   Genes: ACADVL
   Evidence: PMID 17374501

170. Fatty Acid Beta Oxidation (C16:4->C16:3), Mitochondrial (MAR05302)
   H+ + NADPH + 2,4,7,10-Hexadecatetraenoyl Coenzyme A -> NADP+ + 3,7,10-Hexadecatrienoyl Coenzyme A  (mitochondria)
   Genes: DECR1
   Evidence: PMID 7818482

171. Isomerization (C16:3), Mitochondrial (MAR05229)
   3,7,10-Hexadecatrienoyl Coenzyme A -> 2,7,10-Hexadecatrienoyl Coenzyme A  (mitochondria)
   Genes: ECI1
   Evidence: PMID 15351645

172. Fatty Acid Beta Oxidation (C16:3->C14:2), Mitochondrial (MAR05208)
   CoA + H2O + NAD+ + 2,7,10-Hexadecatrienoyl Coenzyme A -> acetyl-CoA + H+ + NADH + 5,8-Tetradecadienoyl Coenzyme A  (mitochondria)
   Genes: HADHA and HADHB
   Evidence: PMID 20195903, 20490924, 17143551

173. Fatty Acid Beta Oxidation (C14:2->C12:2), Mitochondrial (MAR05123)
   CoA + FAD + H2O + NAD+ + 5,8-Tetradecadienoyl Coenzyme A -> acetyl-CoA + FADH2 + H+ + NADH + 3,6-Dodecadienoyl Coenzyme A  (mitochondria)
   Genes: ACADVL and HADHA and HADHB
   Evidence: PMID 20195903, 20490924, 17143551

174. Isomerization (C12:2), Mitochondrial (MAR05075)
   3,6-Dodecadienoyl Coenzyme A -> 2,6-Dodecadienoyl Coenzyme A  (mitochondria)
   Genes: ECI1
   Evidence: PMID 15351645

175. Fatty Acid Beta Oxidation (C12:2->C10:1), Mitochondrial (MAR05072)
   CoA + H2O + NAD+ + 2,6-Dodecadienoyl Coenzyme A -> 4-cis-decenoyl-CoA + acetyl-CoA + H+ + NADH  (mitochondria)
   Genes: ECHS1 and HADH and ACAA2
   Evidence: PMID 20195903, 20490924, 17143551

176. Acyl Coenzyme A Oxidase (MAR04003), EC 1.3.3.6
   4-cis-decenoyl-CoA + O2 -> 2-trans-4-cis-decadienoyl-CoA + H2O2  (mitochondria)
   Genes: ACOX1
   Evidence: PMID 11356164, 7775433

177. Reduction (C10:2->C10:1), Mitochondrial (MAR04970)
   2-trans-4-cis-decadienoyl-CoA + H+ + NADPH -> NADP+ + trans-3-decenoyl-CoA  (mitochondria)
   Genes: DECR1
   Evidence: PMID 7818482

178. Beta Oxidation Fatty Acid (MAR00922), EC 4.2.1.74
   (8Z,11Z,14Z,17Z)-eicosatetraenoyl-CoA + CoA + FAD + H2O + NAD+ -> (6Z,9Z,12Z,15Z)-octadecatetraenoyl-CoA + acetyl-CoA + FADH2 + H+ + NADH  (mitochondria)
   Genes: ACADM or ACADS

179. Beta Oxidation of Fatty Acid (MAR00818), EC 4.2.1.74
   (6Z,9Z,12Z,15Z)-octadecatetraenoyl-CoA + 5 CoA + FAD + 5 H2O + 5 NAD+ -> 5 acetyl-CoA + FADH2 + 5 H+ + 5 NADH + octanoyl-CoA  (mitochondria)
   Genes: ACADM or ACADS

180. Fatty Acid Beta Oxidation (C18:4->C16:4), Mitochondrial (MAR05365)
   (6Z,9Z,12Z,15Z)-octadecatetraenoyl-CoA + CoA + FAD + H2O + NAD+ -> acetyl-CoA + FADH2 + H+ + NADH + 4,7,10,13-Hexadecatetraenoyl Coenzyme A  (mitochondria)
   Genes: ACADVL and HADHA and HADHB
   Evidence: PMID 20195903, 20490924, 17143551

181. Fatty Acid Beta Oxidation (C16:4->C16:5), Mitochondrial (MAR05298)
   FAD + 4,7,10,13-Hexadecatetraenoyl Coenzyme A -> FADH2 + 2,4,7,10,13-Hexadecapentaenoyl Coenzyme A  (mitochondria)
   Genes: ACADVL
   Evidence: PMID 17374501

182. Fatty Acid Beta Oxidation (C16:5->C16:4), Mitochondrial (MAR05312)
   H+ + NADPH + 2,4,7,10,13-Hexadecapentaenoyl Coenzyme A -> NADP+ + 3,7,10,13-Hexadecatetraenoyl Coenzyme A  (mitochondria)
   Genes: DECR1
   Evidence: PMID 7818482

183. Isomerization (C16:4), Mitochondrial (MAR05306)
   3,7,10,13-Hexadecatetraenoyl Coenzyme A -> 2,7,10,13-Hexadecatetraenoyl Coenzyme A  (mitochondria)
   Genes: ECI1
   Evidence: PMID 15351645

184. Fatty Acid Beta Oxidation (C16:4->C14:3), Mitochondrial (MAR05242)
   CoA + H2O + NAD+ + 2,7,10,13-Hexadecatetraenoyl Coenzyme A -> acetyl-CoA + H+ + NADH + 5,8,11-Tetradecatrienoyl Coenzyme A  (mitochondria)
   Genes: HADHA and HADHB
   Evidence: PMID 20195903, 20490924, 17143551

185. Beta Oxidation of Long Chain Fatty Acid (MAR00930), EC 4.2.1.74
   (7Z,10Z,13Z,16Z)-docosatetraenoyl-CoA + CoA + FAD + H2O + NAD+ -> acetyl-CoA + arachidonyl-CoA + FADH2 + H+ + NADH  (mitochondria)
   Genes: ACADM or ACADS

186. Beta Oxidation of Long Chain Fatty Acid (MAR00916), EC 1.3.99.3
   arachidonyl-CoA + 9 CoA + 5 FAD + 9 H2O + 9 NAD+ -> 10 acetyl-CoA + 5 FADH2 + 9 H+ + 9 NADH  (mitochondria)
   Genes: ACADM or ACADS
   Evidence: PMID 2565344, 3035565

187. Beta Oxidation of Long Chain Fatty Acid (MAR00965), EC 4.2.1.74
   (4Z,7Z,10Z,13Z,16Z)-docosapentaenoyl-CoA + CoA + H2O + NAD+ + O2 -> (5Z,8Z,11Z,14Z,17Z)-eicosapentaenoyl-CoA + acetyl-CoA + H+ + H2O2 + NADH  (mitochondria)
   Genes: ACADM or ACADS

188. Beta Oxidation of Fatty Acid (MAR00923), EC 4.2.1.74
   (5Z,8Z,11Z,14Z,17Z)-eicosapentaenoyl-CoA + CoA + H2O + NAD+ -> (6Z,9Z,12Z,15Z)-octadecatetraenoyl-CoA + acetyl-CoA + H+ + NADH  (mitochondria)
   Genes: ACADM or ACADS

189. Beta Oxidation of Long Chain Fatty Acid (MAR00970), EC 4.2.1.74
   (4Z,7Z,10Z,13Z,16Z,19Z)-docosahexaenoyl-CoA + CoA + H2O + NAD+ -> (5Z,8Z,11Z,14Z,17Z)-eicosapentaenoyl-CoA + acetyl-CoA + H+ + NADH  (mitochondria)
   Genes: ACADM or ACADS
   Evidence: PMID 2565344, 3035565

190. Beta Oxidation of Long Chain Fatty Acid (MAR00975), EC 4.2.1.74
   (15Z)-tetracosenoyl-CoA + 3 CoA + 3 H2O + 3 NAD+ + 3 O2 -> 3 acetyl-CoA + 3 H+ + 3 H2O2 + 3 NADH + oleoyl-CoA  (peroxisome)
   Genes: (ACAA1 and HSD17B4 and ACOX1) or (ACAA1 and EHHADH and ACOX1)

191. Acetyl Coenzyme A C-Acyltransferase (MAR03483), EC 2.3.1.16
   3-oxo-all-cis-6,9,12,15,18-tetracosapentaenoyl-CoA + CoA + 2 H+ <-> acetyl-CoA + (7Z,10Z,13Z,16Z)-docosatetraenoyl-CoA  (peroxisome)
   Genes: ACAA1
   Evidence: PMID 11734209

192. Beta Oxidation of Long Chain Fatty Acid (MAR00952), EC 4.2.1.74
   CoA + H2O + NAD+ + O2 + (7Z,10Z,13Z,16Z)-docosatetraenoyl-CoA -> acetyl-CoA + arachidonyl-CoA + H+ + H2O2 + NADH  (peroxisome)
   Genes: (ACAA1 and HSD17B4 and ACOX1) or (ACAA1 and EHHADH and ACOX1)

193. Palmitoyl Coenzyme A:L-Carnitine O-Palmitoyltransferase (MAR02123), EC 2.3.1.21
   arachidonyl-CoA + L-carnitine -> CoA + arachidonyl-carnitine  (peroxisome)
   Genes: CPT1A and CPT2
   Evidence: PMID 1735445, 1988962, 2355017, 6361812, 7892212

194. Beta Oxidation of Long Chain Fatty Acid (MAR00977), EC 4.2.1.74
   (9Z,12Z,15Z,18Z)-tetracosatetraenoyl-CoA + CoA + H2O + NAD+ + O2 -> acetyl-CoA + H+ + H2O2 + NADH + (7Z,10Z,13Z,16Z)-docosatetraenoyl-CoA  (peroxisome)
   Genes: (ACAA1 and HSD17B4 and ACOX1) or (ACAA1 and EHHADH and ACOX1)

195. Beta Oxidation of Long Chain Fatty Acid (MAR00978), EC 4.2.1.74
   (9Z,12Z,15Z,18Z,21Z)-tetracosapentaenoyl-CoA + CoA + H2O + NAD+ + O2 -> acetyl-CoA + H+ + H2O2 + NADH + (7Z,10Z,13Z,16Z,19Z)-docosapentaenoyl-CoA  (peroxisome)
   Genes: (ACAA1 and HSD17B4 and ACOX1) or (ACAA1 and EHHADH and ACOX1)

196. Beta Oxidation of Long Chain Fatty Acid (MAR00982), EC 4.2.1.74
   (6Z,9Z,12Z,15Z,18Z)-tetracosapentaenoyl-CoA + CoA + H2O + NAD+ + O2 -> (4Z,7Z,10Z,13Z,16Z)-docosapentaenoyl-CoA + acetyl-CoA + H+ + H2O2 + NADH  (peroxisome)
   Genes: (ACAA1 and HSD17B4 and ACOX1) or (ACAA1 and EHHADH and ACOX1)

197. Beta Oxidation of Long Chain Fatty Acid (MAR00968), EC 4.2.1.74
   (4Z,7Z,10Z,13Z,16Z)-docosapentaenoyl-CoA + CoA + H2O + NAD+ + O2 -> acetyl-CoA + H+ + H2O2 + NADH + (5Z,8Z,11Z,14Z,17Z)-eicosapentaenoyl-CoA  (peroxisome)
   Genes: (ACAA1 and HSD17B4 and ACOX1) or (ACAA1 and EHHADH and ACOX1)

198. Beta Oxidation of Long Chain Fatty Acid (MAR00927), EC 4.2.1.74
   CoA + H2O + NAD+ + (5Z,8Z,11Z,14Z,17Z)-eicosapentaenoyl-CoA -> acetyl-CoA + H+ + NADH + (6Z,9Z,12Z,15Z)-octadecatetraenoyl-CoA  (peroxisome)
   Genes: (ACAA1 and EHHADH and ACOX1) or (ACAA1 and HSD17B4 and ACOX1)

199. Beta Oxidation of Long Chain Fatty Acid (MAR00833), EC 4.2.1.74
   5 CoA + 5 H2O + 5 NAD+ + O2 + (6Z,9Z,12Z,15Z)-octadecatetraenoyl-CoA -> 5 acetyl-CoA + 5 H+ + H2O2 + 5 NADH + octanoyl-CoA  (peroxisome)
   Genes: (ACAA1 and HSD17B4 and ACOX1) or (ACAA1 and EHHADH and ACOX1)

200. Fatty Acid Beta Oxidation (C8->C6), Peroxisomal (MAR06344)
   CoA + H2O + NAD+ + O2 + octanoyl-CoA -> acetyl-CoA + H+ + H2O2 + hexanoyl-CoA + NADH  (peroxisome)
   Genes: ACAA1 and EHHADH and HSD17B4 and ACOX1
   Evidence: PMID 11411544 Closed in the default model.

201. Fatty Acid Beta Oxidation (C6->C4), Peroxisomal (MAR06284)
   CoA + H2O + hexanoyl-CoA + NAD+ + O2 -> acetyl-CoA + butyryl-CoA + H+ + H2O2 + NADH  (peroxisome)
   Genes: ACAA1 and EHHADH and HSD17B4 and ACOX1
   Evidence: PMID 11356164 Closed in the default model.

202. Acylcoa Hydrolase, Peroxisome (MAR10377)
   H2O + hexanoyl-CoA -> CoA + H+ + Hexanoate (N-C6:0)  (peroxisome) Closed in the default model.

203. Fatty Acid Beta Oxidation (C18:4->C16:4), Peroxisomal (MAR05366)
   CoA + H2O + NAD+ + O2 + (6Z,9Z,12Z,15Z)-octadecatetraenoyl-CoA -> acetyl-CoA + H+ + H2O2 + NADH + 4,7,10,13-Hexadecatetraenoyl Coenzyme A  (peroxisome)
   Genes: ACAA1 and EHHADH and HSD17B4 and ACOX1
   Evidence: PMID 20558530

204. Fatty Acid Beta Oxidation (C16:4->C16:5), Peroxisomal (MAR05300)
   O2 + 4,7,10,13-Hexadecatetraenoyl Coenzyme A -> H2O2 + 2,4,7,10,13-Hexadecapentaenoyl Coenzyme A  (peroxisome)
   Genes: ACOX1
   Evidence: PMID 18536048, 17458872

205. Fatty Acid Beta Oxidation (C16:5->C16:4), Peroxisomal (MAR05321)
   H+ + NADPH + 2,4,7,10,13-Hexadecapentaenoyl Coenzyme A -> NADP+ + 3,7,10,13-Hexadecatetraenoyl Coenzyme A  (peroxisome)
   Genes: DECR2
   Evidence: PMID 11514237

206. Isomerization (C16:4), Peroxisomal (MAR05309)
   3,7,10,13-Hexadecatetraenoyl Coenzyme A -> 2,7,10,13-Hexadecatetraenoyl Coenzyme A  (peroxisome)
   Genes: EHHADH or ECI2
   Evidence: PMID 1495956, 2303409, 10419495, 3582650

207. Fatty Acid Beta Oxidation (C16:4->C14:3), Peroxisomal (MAR05256)
   CoA + H2O + NAD+ + 2,7,10,13-Hexadecatetraenoyl Coenzyme A -> acetyl-CoA + H+ + NADH + 5,8,11-Tetradecatrienoyl Coenzyme A  (peroxisome)
   Genes: ACAA1 and EHHADH and HSD17B4
   Evidence: PMID 7876265, 20558530

208. Fatty Acid Beta Oxidation (C14:3->C12:3), Peroxisomal (MAR05178)
   CoA + H2O + NAD+ + O2 + 5,8,11-Tetradecatrienoyl Coenzyme A -> acetyl-CoA + H+ + H2O2 + NADH + 3,6,9-Dodecatrienoyl Coenzyme A  (peroxisome)
   Genes: ACAA1 and EHHADH and HSD17B4 and ACOX1
   Evidence: PMID 20558530

209. Isomerization (C12:3), Peroxisomal (MAR05093)
   3,6,9-Dodecatrienoyl Coenzyme A -> 2,6,9-Dodecatrienoyl Coenzyme A  (peroxisome)
   Genes: EHHADH or ECI2
   Evidence: PMID 1495956, 2303409, 10419495, 3582650

210. Fatty Acid Beta Oxidation (C12:3->C10:2), Peroxisomal (MAR05086)
   CoA + H2O + NAD+ + 2,6,9-Dodecatrienoyl Coenzyme A -> acetyl-CoA + H+ + NADH + 4,7-Decadienoyl Coenzyme A  (peroxisome)
   Genes: ACAA1 and EHHADH and HSD17B4
   Evidence: PMID 20558530, 20064629

211. Fatty Acid Beta Oxidation (C10:2->C10:3), Peroxisomal (MAR04981)
   O2 + 4,7-Decadienoyl Coenzyme A -> H2O2 + 2,4,7-Decatrienoyl Coenzyme A  (peroxisome)
   Genes: ACOX1
   Evidence: PMID 18536048, 17458872

212. Fatty Acid Beta Oxidation (C10:3->C10:2), Peroxisomal (MAR05017)
   H+ + NADPH + 2,4,7-Decatrienoyl Coenzyme A -> NADP+ + 3,7-Decadienoyl Coenzyme A  (peroxisome)
   Genes: DECR2
   Evidence: PMID 11514237

213. Isomerization (C10:2), Peroxisomal (MAR04991)
   3,7-Decadienoyl Coenzyme A -> 2,7-Decadienoyl Coenzyme A  (peroxisome)
   Genes: EHHADH or ECI2
   Evidence: PMID 1495956, 2303409, 10419495, 3582650

214. Fatty Acid Beta Oxidation (C10:2->C8:1), Peroxisomal (MAR04987)
   CoA + H2O + NAD+ + 2,7-Decadienoyl Coenzyme A -> acetyl-CoA + H+ + NADH + 5-Octenoyl Coenzyme A  (peroxisome)
   Genes: ACAA1 and EHHADH and HSD17B4
   Evidence: PMID 20558530

215. Fatty Acid Beta Oxidation (C8:1->C6:1), Peroxisomal (MAR06322)
   CoA + H2O + NAD+ + O2 + 5-Octenoyl Coenzyme A -> acetyl-CoA + H+ + H2O2 + NADH + 3-Hexenoyl Coenzyme A  (peroxisome)
   Genes: ACAA1 and EHHADH and HSD17B4 and ACOX1
   Evidence: PMID 20558530

216. Isomerization (C6:1), Peroxisomal (MAR06282)
   3-Hexenoyl Coenzyme A -> (2E)-hexenoyl-CoA  (peroxisome)
   Genes: EHHADH or ECI2
   Evidence: PMID 1495956, 2303409, 10419495, 3582650

217. Fatty Acid Beta Oxidation (C6:1->C4:0), Peroxisomal (MAR06280)
   (2E)-hexenoyl-CoA + CoA + H2O + NAD+ -> acetyl-CoA + butyryl-CoA + H+ + NADH  (peroxisome)
   Genes: ACAA1 and EHHADH and HSD17B4
   Evidence: PMID 20064629

218. Fatty Acid Beta Oxidation (C22:5->C22:6), Peroxisomal (MAR05382)
   (4Z,7Z,10Z,13Z,16Z)-docosapentaenoyl-CoA + O2 -> H2O2 + 2,4,7,10,13,16-Docosahexenoyl Coenzyme A  (peroxisome)
   Genes: ACOX1
   Evidence: PMID 18536048, 17458872

219. Fatty Acid Beta Oxidation (C22:6->C22:5), Peroxisomal (MAR05405)
   H+ + NADPH + 2,4,7,10,13,16-Docosahexenoyl Coenzyme A -> NADP+ + 3,7,10,13,16-Docosapentenoyl Coenzyme A  (peroxisome)
   Genes: DECR2
   Evidence: PMID 11514237

220. Isomerization (C22:5), Peroxisomal (MAR05402)
   3,7,10,13,16-Docosapentenoyl Coenzyme A -> 2,7,10,13,16-Docosapentenoyl Coenzyme A  (peroxisome)
   Genes: EHHADH or ECI2
   Evidence: PMID 1495956, 2303409, 10419495, 3582650

221. Fatty Acid Beta Oxidation (C22:5->C20:4), Peroxisomal (MAR05379)
   CoA + H2O + NAD+ + 2,7,10,13,16-Docosapentenoyl Coenzyme A -> acetyl-CoA + H+ + NADH + 5,8,11,14-Eicosatetraenoyl Coenzyme A  (peroxisome)
   Genes: ACAA1 and EHHADH and HSD17B4
   Evidence: PMID 20064629

222. Fatty Acid Beta Oxidation (C20:4->C20:5), Peroxisomal (MAR05374)
   O2 + 5,8,11,14-Eicosatetraenoyl Coenzyme A -> H2O2 + 2,5,8,11,14-Eicosapentaenoyl Coenzyme A  (peroxisome)
   Genes: ACOX1
   Evidence: PMID 18536048, 17458872

223. Fatty Acid Beta Oxidation (C20:5->C18:4), Peroxisomal (MAR05375)
   CoA + H2O + NAD+ + 2,5,8,11,14-Eicosapentaenoyl Coenzyme A -> acetyl-CoA + H+ + NADH + 3,6,9,12-Octadecatetraenoyl Coenzyme A  (peroxisome)
   Genes: ACAA1 and EHHADH and HSD17B4
   Evidence: PMID 20064629

224. Isomerization (C18:4), Peroxisomal (MAR05368)
   3,6,9,12-Octadecatetraenoyl Coenzyme A -> 2,6,9,12-Octadecatetraenoyl Coenzyme A  (peroxisome)
   Genes: EHHADH or ECI2
   Evidence: PMID 1495956, 2303409, 10419495, 3582650

225. Fatty Acid Beta Oxidation (C18:4->C16:3), Peroxisomal (MAR05364)
   CoA + H2O + NAD+ + 2,6,9,12-Octadecatetraenoyl Coenzyme A -> acetyl-CoA + H+ + NADH + 4,7,10-Hexadecatrienoyl Coenzyme A  (peroxisome)
   Genes: ACAA1 and EHHADH and HSD17B4
   Evidence: PMID 20064629

226. Fatty Acid Beta Oxidation (C16:3->C16:4), Peroxisomal (MAR05196)
   O2 + 4,7,10-Hexadecatrienoyl Coenzyme A -> H2O2 + 2,4,7,10-Hexadecatetraenoyl Coenzyme A  (peroxisome)
   Genes: ACOX1
   Evidence: PMID 18536048, 17458872

227. Fatty Acid Beta Oxidation (C16:4->C16:3), Peroxisomal (MAR05293)
   H+ + NADPH + 2,4,7,10-Hexadecatetraenoyl Coenzyme A -> NADP+ + 3,7,10-Hexadecatrienoyl Coenzyme A  (peroxisome)
   Genes: DECR2
   Evidence: PMID 11514237

228. Isomerization (C16:3), Peroxisomal (MAR05235)
   3,7,10-Hexadecatrienoyl Coenzyme A -> 2,7,10-Hexadecatrienoyl Coenzyme A  (peroxisome)
   Genes: EHHADH or ECI2
   Evidence: PMID 1495956, 2303409, 10419495, 3582650

229. Fatty Acid Beta Oxidation (C16:3->C14:2), Peroxisomal (MAR05193)
   CoA + H2O + NAD+ + 2,7,10-Hexadecatrienoyl Coenzyme A -> acetyl-CoA + H+ + NADH + 5,8-Tetradecadienoyl Coenzyme A  (peroxisome)
   Genes: ACAA1 and EHHADH and HSD17B4
   Evidence: PMID 20558530

230. Fatty Acid Beta Oxidation (C14:2->C12:2), Peroxisomal (MAR05175)
   CoA + H2O + NAD+ + O2 + 5,8-Tetradecadienoyl Coenzyme A -> acetyl-CoA + H+ + H2O2 + NADH + 3,6-Dodecadienoyl Coenzyme A  (peroxisome)
   Genes: ACAA1 and EHHADH and HSD17B4 and ACOX1
   Evidence: PMID 20558530

231. Isomerization (C12:2), Peroxisomal (MAR05081)
   3,6-Dodecadienoyl Coenzyme A -> 2,6-Dodecadienoyl Coenzyme A  (peroxisome)
   Genes: EHHADH or ECI2
   Evidence: PMID 1495956, 2303409, 10419495, 3582650

232. Fatty Acid Beta Oxidation (C12:2->C10:1), Peroxisomal (MAR06483)
   CoA + H2O + NAD+ + 2,6-Dodecadienoyl Coenzyme A -> 4-cis-decenoyl-CoA + acetyl-CoA + H+ + NADH  (peroxisome)
   Genes: ACAA1 and EHHADH and HSD17B4
   Evidence: PMID 20558530

233. RE1519X (MAR02818), EC 1.3.99.13
   4-cis-decenoyl-CoA + FAD -> 2-trans-4-cis-decadienoyl-CoA + FADH2  (peroxisome)
   Genes: ACOX3 or ACOX1
   Evidence: PMID 10407780, 11356167, 8973539

234. Fatty Acid Beta Oxidation (C10:2->C10:1), Peroxisomal (MAR04974)
   2-trans-4-cis-decadienoyl-CoA + H+ + NADPH -> NADP+ + trans-3-decenoyl-CoA  (peroxisome)
   Genes: DECR2
   Evidence: PMID 11514237 Closed in the default model.

235. Fatty Acid Beta Oxidation (C10:1->C10:2), Peroxisomal (MAR04966)
   4-cis-decenoyl-CoA + O2 -> 2-trans-4-cis-decadienoyl-CoA + H2O2  (peroxisome)
   Genes: ACOX1
   Evidence: PMID 18536048, 17458872

236. Beta Oxidation of Long Chain Fatty Acid (MAR01001), EC 4.2.1.74
   (6Z,9Z,12Z,15Z,18Z,21Z)-tetracosahexaenoyl-CoA + CoA + H2O + NAD+ + O2 -> (4Z,7Z,10Z,13Z,16Z,19Z)-docosahexaenoyl-CoA + acetyl-CoA + H+ + H2O2 + NADH  (peroxisome)
   Genes: (ACAA1 and HSD17B4 and ACOX1) or (ACAA1 and EHHADH and ACOX1)

237. Beta Oxidation of Long Chain Fatty Acid (MAR00972), EC 4.2.1.74
   (4Z,7Z,10Z,13Z,16Z,19Z)-docosahexaenoyl-CoA + CoA + H2O + NAD+ -> acetyl-CoA + H+ + NADH + (5Z,8Z,11Z,14Z,17Z)-eicosapentaenoyl-CoA  (peroxisome)
   Genes: (ACAA1 and HSD17B4 and ACOX1) or (ACAA1 and EHHADH and ACOX1)

238. Beta Oxidation of Long Chain Fatty Acid (MAR01005), EC 4.2.1.74
   CoA + H2O + hexacosanoyl-CoA + NAD+ + O2 -> acetyl-CoA + H+ + H2O2 + NADH + tetracosanoyl-CoA  (peroxisome)
   Genes: (ACAA1 and HSD17B4 and ACOX1) or (ACAA1 and EHHADH and ACOX1)

239. Beta Oxidation of Long Chain Fatty Acid (MAR00974), EC 4.2.1.74
   2 CoA + 2 H2O + 2 NAD+ + 2 O2 + tetracosanoyl-CoA -> 2 acetyl-CoA + eicosanoyl-CoA + 2 H+ + 2 H2O2 + 2 NADH  (peroxisome)
   Genes: (ACAA1 and HSD17B4 and ACOX1) or (ACAA1 and EHHADH and ACOX1)

240. Beta Oxidation of Long Chain Fatty Acid (MAR00872), EC 4.2.1.74
   CoA + eicosanoyl-CoA + H2O + NAD+ + O2 -> acetyl-CoA + H+ + H2O2 + NADH + stearoyl-CoA  (peroxisome)
   Genes: (ACAA1 and HSD17B4 and ACOX1) or (ACAA1 and EHHADH and ACOX1)

241. Beta Oxidation of Long Chain Fatty Acid (MAR00777), EC 2.3.1.16
   CoA + H2O + NAD+ + O2 + stearoyl-CoA -> acetyl-CoA + H+ + H2O2 + NADH + palmitoyl-CoA  (peroxisome)
   Genes: (ACAA1 and HSD17B4 and ACOX1) or (ACAA1 and EHHADH and ACOX1)

242. Beta Oxidation of Long Chain Fatty Acid (MAR00759), EC 4.2.1.74
   4 CoA + 4 H2O + 4 NAD+ + 4 O2 + palmitoyl-CoA -> 4 acetyl-CoA + 4 H+ + 4 H2O2 + 4 NADH + octanoyl-CoA  (peroxisome)
   Genes: (ACAA1 and HSD17B4 and ACOX1) or (ACAA1 and EHHADH and ACOX1)

243. Palmitoyl Coenzyme A:L-Carnitine O-Palmitoyltransferase (MAR02121), EC 2.3.1.21
   L-carnitine + palmitoyl-CoA <-> CoA + L-palmitoylcarnitine  (peroxisome)
   Genes: CPT1A and CPT2
   Evidence: PMID 1735445, 1988962, 2355017, 6361812, 7892212

244. Fatty Acid Beta Oxidation (C16->C14), Peroxisomal (MAR05327)
   CoA + H2O + NAD+ + O2 + palmitoyl-CoA -> acetyl-CoA + H+ + H2O2 + myristoyl-CoA + NADH  (peroxisome)
   Genes: ACAA1 and EHHADH and HSD17B4 and ACOX1
   Evidence: PMID 11411544, 7876265 Closed in the default model.

245. Fatty Acid Beta Oxidation (C14->C12), Peroxisomal (MAR05180)
   CoA + H2O + myristoyl-CoA + NAD+ + O2 -> acetyl-CoA + H+ + H2O2 + lauroyl-CoA + NADH  (peroxisome)
   Genes: ACAA1 and EHHADH and HSD17B4 and ACOX1
   Evidence: PMID 11411544 Closed in the default model.

246. Fatty Acid Beta Oxidation (C12->C10), Peroxisomal (MAR05097)
   CoA + H2O + lauroyl-CoA + NAD+ + O2 -> acetyl-CoA + decanoyl-CoA + H+ + H2O2 + NADH  (peroxisome)
   Genes: ACAA1 and EHHADH and HSD17B4 and ACOX1
   Evidence: PMID 11411544 Closed in the default model.

247. Fatty Acid Beta Oxidation (C10->C8), Peroxisomal (MAR05025)
   CoA + decanoyl-CoA + H2O + NAD+ + O2 -> acetyl-CoA + H+ + H2O2 + NADH + octanoyl-CoA  (peroxisome)
   Genes: ACAA1 and EHHADH and HSD17B4 and ACOX1
   Evidence: PMID 11411544 Closed in the default model.

248. Fatty Acid Beta Oxidation (C24->C22), Peroxisomal (MAR05431)
   CoA + H2O + NAD+ + O2 + tetracosanoyl-CoA -> acetyl-CoA + docosanoyl-CoA + H+ + H2O2 + NADH  (peroxisome)
   Genes: ACAA1 and EHHADH and HSD17B4 and ACOX1
   Evidence: PMID 2117919 Closed in the default model.

249. Fatty Acid Beta Oxidation (C22->C20), Peroxisomal (MAR05421)
   CoA + docosanoyl-CoA + H2O + NAD+ + O2 -> acetyl-CoA + eicosanoyl-CoA + H+ + H2O2 + NADH  (peroxisome)
   Genes: ACAA1 and EHHADH and HSD17B4 and ACOX1
   Evidence: PMID 11124748

250. Heptadecanoate Transport into the Mitochondria (MAR01452), EC 1.1.1.88
   heptadecanoylcarnitine [cytosol] <-> heptadecanoylcarnitine [mitochondria]
   Genes: SLC25A20
   Evidence: PMID 14598172

251. Lecithin-Cholesterol Acyltransferase (MAR01475), EC 2.3.1.43
   cholesterol + PC-LD pool -> cholesterol-ester pool + 2-lysolecithin pool  (extracellular)
   Genes: LCAT
   Evidence: PMID 11435418, 11966470

252. Transport into the Mitochondria (Carnitine) (MAR01486), EC 4.4.1.5
   (6Z,9Z)-octadecadienoylcarnitine [cytosol] <-> (6Z,9Z)-octadecadienoylcarnitine [mitochondria]
   Genes: SLC25A20

253. Transport into the Mitochondria (Carnitine) (MAR01487)
   linoleic-carnitine [cytosol] <-> linoleic-carnitine [mitochondria]
   Genes: SLC25A20

254. Transport into the Mitochondria (Carnitine) (MAR01492)
   gamma-linolenoylcarnitine [cytosol] <-> gamma-linolenoylcarnitine [mitochondria]
   Genes: SLC25A20

255. Transport into the Cytosol from Peroxisome (Carnitine) (MAR01587)
   O-propanoylcarnitine [peroxisome] -> O-propanoylcarnitine [cytosol]
   Evidence: PMID 7654220 Closed in the default model.

256. Transport into the Mitochondria from Cytosol (Carnitine) (MAR01588)
   O-propanoylcarnitine [cytosol] <-> O-propanoylcarnitine [mitochondria]
   Genes: SLC25A20
   Evidence: PMID 7654220

257. Pentadecanoate Transport into the Mitochondria (MAR01671), EC 4.2.1.17
   pentadecanoylcarnitine [cytosol] <-> pentadecanoylcarnitine [mitochondria]
   Genes: SLC25A20
   Evidence: PMID 14598172

258. Transport into the Mitochondria (Carnitine) (MAR01721), EC 2.4.99.7
   (6Z,9Z,12Z,15Z)-octadecatetraenoylcarnitine [cytosol] <-> (6Z,9Z,12Z,15Z)-octadecatetraenoylcarnitine [mitochondria]
   Genes: SLC25A20

259. Transport into the Mitochondria (Carnitine) (MAR01755)
   (9Z,12Z,15Z,18Z,21Z)-tetracosapentaenoylcarnitine [cytosol] <-> (9Z,12Z,15Z,18Z,21Z)-tetracosapentaenoylcarnitine [mitochondria]
   Genes: SLC25A20

260. Transport into the Mitochondria (Carnitine) (MAR01763), EC 3.6.1.15
   (6Z,9Z,12Z,15Z,18Z)-tetracosapentaenoylcarnitine [cytosol] <-> (6Z,9Z,12Z,15Z,18Z)-tetracosapentaenoylcarnitine [mitochondria]
   Genes: SLC25A20

261. Transport into the Mitochondria (Carnitine) (MAR01775)
   (9Z,12Z,15Z,18Z)-tetracosatetraenoylcarnitine [cytosol] <-> (9Z,12Z,15Z,18Z)-tetracosatetraenoylcarnitine [mitochondria]
   Genes: SLC25A20

262. Transport into the Mitochondria (Carnitine) (MAR01799), EC 1.11.1.7
   (5Z,8Z,11Z,14Z,17Z)-eicosapentaenoylcarnitine [cytosol] <-> (5Z,8Z,11Z,14Z,17Z)-eicosapentaenoylcarnitine [mitochondria]
   Genes: SLC25A20

263. Transport into the Mitochondria (Carnitine) (MAR01814), EC 2.7.1.28
   tetradecenoylcarnitine(5) [cytosol] <-> tetradecenoylcarnitine(5) [mitochondria]
   Genes: SLC25A20

264. Palmitoyl Coenzyme A:L-Carnitine O-Palmitoyltransferase (MAR02122), EC 2.3.1.21
   L-carnitine + linoleoyl-CoA -> CoA + linoleic-carnitine  (peroxisome)
   Genes: CPT1A and CPT2
   Evidence: PMID 1735445, 1988962, 2355017, 6361812, 7892212

265. Long-Chain-Fatty-Acid---Coa Ligase (MAR02310), EC 6.2.1.3
   ATP + CoA + palmitolate -> AMP + PPi + (2E)-hexadecenoyl-CoA  (endoplasmic reticulum)
   Genes: ACSL4 or ACSL3 or ACSBG2 or SLC27A2 or ACSL1 or ACSL6 or ACSL5
   Evidence: PMID 8584017

266. Long-Chain-Fatty-Acid---Coa Ligase (MAR02312), EC 6.2.1.3
   ATP + CoA + palmitolate -> AMP + PPi + (2E)-hexadecenoyl-CoA  (cytosol)
   Genes: ACSL4 or ACSL3 or ACSBG2 or SLC27A2 or ACSL1 or ACSL6 or ACSL5
   Evidence: PMID 8584017

267. Long-Chain-Fatty-Acid---Coa Ligase (MAR02313), EC 6.2.1.3
   ATP + CoA + 8 H+ + stearidonic acid -> AMP + PPi + stearoyl-CoA  (endoplasmic reticulum)
   Genes: ACSL4 or ACSL3 or ACSBG2 or SLC27A2 or ACSL1 or ACSL6 or ACSL5
   Evidence: PMID 8584017

268. Long-Chain-Fatty-Acid---Coa Ligase (MAR02314), EC 6.2.1.3
   ATP + CoA + linolenate -> AMP + gamma-linolenoyl-CoA + PPi  (endoplasmic reticulum)
   Genes: ACSL4 or ACSL3 or ACSBG2 or SLC27A2 or ACSL1 or ACSL6 or ACSL5
   Evidence: PMID 8584017

269. Long-Chain-Acyl Coenzyme A Dehydrogenase (MAR02381), EC 2.3.1.86
   3-oxooleoyl-CoA + CoA -> acetyl-CoA + palmitoleoyl-CoA  (mitochondria)
   Genes: (HADHB and ACAA2) or (ACAA1 and HADHB)

270. RE1516X (MAR02804), EC 1.3.99.13
   FAD + linoleoyl-CoA <-> FADH2 + trans,cis,cis-2,9,12-octadecatrienoyl-CoA  (peroxisome)
   Genes: ACOX3 or ACOX1
   Evidence: PMID 10407780, 11356167, 8973539

271. RE1517X (MAR02808), EC 1.3.99.13
   cis,cis-palmito-7,10-dienoyl-CoA + FAD <-> FADH2 + trans,cis,cis-2,7,10-hexadecatrienoyl-CoA  (peroxisome)
   Genes: ACOX3 or ACOX1
   Evidence: PMID 10407780, 11356167, 8973539

272. RE1518X (MAR02810), EC 1.3.99.13
   cis,cis-myristo-5,8-dienoyl-CoA + FAD <-> FADH2 + trans-2-cis,cis-5,8-tetradecatrienoyl-CoA  (peroxisome)
   Genes: ACOX3 or ACOX1
   Evidence: PMID 10407780, 11356167, 8973539

273. Long-Chain-Fatty-Acid- Coenzyme A Ligase (MAR03273), EC 6.2.1.3
   ATP + CoA + palmitolate -> AMP + palmitoleoyl-CoA + PPi  (mitochondria)
   Genes: ACSL4 or ACSL3 or ACSL1 or ACSL6 or ACSL5
   Evidence: PMID 10479480, 9784915

274. RE2913X (MAR03276), EC 1.3.99.3
   FAD + palmitoleoyl-CoA <-> FADH2 + trans,cis-hexadeca-2,9-dienoyl-CoA  (peroxisome)
   Genes: ACOX3 or ACOX1
   Evidence: PMID 1047780, 11135616, 8973539

275. RE2914X (MAR03289), EC 1.3.99.3
   (7Z)-tetradecenoyl-CoA + FAD <-> FADH2 + trans,cis-myristo-2,7-dienoyl-CoA  (peroxisome)
   Genes: ACOX3 or ACOX1
   Evidence: PMID 1047780, 11135616, 8973539

276. Acyl Coenzyme A Oxidase (MAR03371), EC 1.3.3.6
   cis,cis-myristo-5,8-dienoyl-CoA + O2 -> H2O2 + trans-2-cis,cis-5,8-tetradecatrienoyl-CoA  (mitochondria)
   Genes: ACOX1
   Evidence: PMID 10407780, 7775433

277. Dodecenoyl Coenzyme A Isomerase (MAR03374), EC 5.3.3.8
   trans-2-cis,cis-5,8-tetradecatrienoyl-CoA <-> (3E,5Z,8Z)-Tetradecatrienoyl Coenzyme A  (mitochondria)
   Genes: EHHADH or ECI1 or ECI2
   Evidence: PMID 10407780, 7775433

278. RE3000M (MAR03376), EC 2.3.1.16
   (3E,5Z,8Z)-Tetradecatrienoyl Coenzyme A <-> Trans-2-Cis,Cis-4,8-Tetradecatrienoyl Coenzyme A  (mitochondria)
   Genes: ECH1
   Evidence: PMID 10407780, 7775433

279. 2,4-Dienoyl Coenzyme A Reductase (NADPH) (MAR03377), EC 1.3.1.34
   H+ + NADPH + Trans-2-Cis,Cis-4,8-Tetradecatrienoyl Coenzyme A <-> NADP+ + Trans-3-Cis-8-Tetradecadienoyl Coenzyme A  (mitochondria)
   Genes: DECR1
   Evidence: PMID 10407780, 7775433

280. Dodecenoyl Coenzyme A Isomerase (MAR03378), EC 5.3.3.8
   Trans-2-Cis-8-Tetradecadienoyl Coenzyme A <-> Trans-3-Cis-8-Tetradecadienoyl Coenzyme A  (mitochondria)
   Genes: EHHADH or ECI1 or ECI2
   Evidence: PMID 10407780, 7775433

281. Enoyl Coenzyme A Hydratase (MAR03379), EC 4.2.1.17
   H2O + Trans-2-Cis-8-Tetradecadienoyl Coenzyme A <-> (3S)-3-Hydroxy-Cis-8-Tetradecenoyl Coenzyme A  (mitochondria)
   Genes: HADHA or EHHADH or ECHS1 or HADHB
   Evidence: PMID 10407780, 7775433

282. 3-Hydroxyacyl Coenzyme A Dehydrogenase (MAR03380), EC 1.1.1.35
   NAD+ + (3S)-3-Hydroxy-Cis-8-Tetradecenoyl Coenzyme A <-> H+ + NADH + 3-Oxo-Cis-8-Tetradecenoyl Coenzyme A  (mitochondria)
   Genes: HSD17B10 or EHHADH or HSD17B4 or HADH
   Evidence: PMID 10407780, 7775433

283. Phytanate- Coenzyme A Ligase (MAR03389), EC 6.2.1.24
   ATP + CoA + phytanic acid <-> AMP + PPi + 3(S)-Phytanoyl Coenzyme A  (peroxisome)
   Genes: SLC27A2
   Evidence: PMID 11356164

284. Phytanoyl Coenzyme A Dioxygenase (MAR03384), EC 1.14.11.18
   AKG + O2 + 3(S)-Phytanoyl Coenzyme A -> CO2 + succinate + 3(S)-2-Hydroxyphytanoyl Coenzyme A  (peroxisome)
   Genes: PHYH
   Evidence: PMID 8954107

285. RE3072X (MAR03385), EC 1.2.1.3
   3(S)-2-Hydroxyphytanoyl Coenzyme A <-> 2(S)-pristanal + formyl-CoA  (peroxisome)
   Genes: HACL1
   Evidence: PMID 10468558

286. Long-Chain-Aldehyde Dehydrogenase (MAR03386), EC 1.2.1.48
   2(S)-pristanal + H2O + NAD+ <-> 2 H+ + NADH + pristanic acid  (peroxisome)
   Evidence: PMID 11356164, 9662422

287. Long-Chain-Fatty-Acid- Coenzyme A Ligase (MAR03387), EC 6.2.1.3
   ATP + CoA + pristanic acid <-> (2S)-pristanoyl-CoA + AMP + PPi  (peroxisome)
   Genes: ACSL4 or ACSL3 or SLC27A2 or ACSL1 or ACSL6 or ACSL5
   Evidence: PMID 11060359, 11356164

288. Fatty Acid Activation (C15), Peroxisomal (MAR05183)
   ATP + CoA + pristanic acid -> AMP + PPi + Pristanoyl Coenzyme A  (peroxisome)
   Genes: SLC27A2
   Evidence: PMID 11591435, 10198260

289. Peroxisomal Lumped Long Chain Fatty Acid Oxidation (MAR01600), EC 3.1.4.17
   3 CoA + 3 H2O + 3 NAD+ + 2 O2 + Pristanoyl Coenzyme A -> acetyl-CoA + 5 H+ + 2 H2O2 + 3 NADH + 2 propanoyl-CoA + 4,8-Dimethylnonanoyl Coenzyme A  (peroxisome)
   Genes: ACAA1 and ACOX3 and EHHADH and HSD17B4
   Evidence: PMID 11591435, 12814641, 15599942, 1679347, 7487879, 8188243

290. Carnitine Dimethyl Nonanoyl Transferase, Revsible, Peroxisomal (MAR00139), EC 2.3.1.7
   L-carnitine + 4,8-Dimethylnonanoyl Coenzyme A <-> CoA + 4,8-dimethylnonanoylcarnitine  (peroxisome)
   Genes: CROT or CRAT
   Evidence: PMID 15464416, 7829107

291. Peroxisomal Acyl Coenzyme A Thioesterase (MAR01674)
   H2O + Pristanoyl Coenzyme A -> CoA + H+ + pristanic acid  (peroxisome)
   Genes: ACOT2
   Evidence: PMID 10944470

292. Fatty Acid Beta Oxidation (C15Br->C13Br), Peroxisomal (MAR05184)
   CoA + H2O + NAD+ + O2 + Pristanoyl Coenzyme A -> 4,8,12-trimethyltridecanoyl-CoA + H+ + H2O2 + NADH + propanoyl-CoA  (peroxisome)
   Genes: ACAA1 and ACOX3 and EHHADH and HSD17B4
   Evidence: PMID 11591435 Closed in the default model.

293. Fatty Acid Beta Oxidation (C13Br->C11Br), Peroxisomal (MAR05108)
   4,8,12-trimethyltridecanoyl-CoA + CoA + H2O + NAD+ + O2 -> acetyl-CoA + H+ + H2O2 + NADH + 2,6,10-Trimethyl Undecanoyl Coenzyme A  (peroxisome)
   Genes: ACAA1 and ACOX3 and EHHADH and HSD17B4
   Evidence: PMID 11591435 Closed in the default model.

294. Fatty Acid Beta Oxidation (C11Br->C9Br), Peroxisomal (MAR05028)
   CoA + H2O + NAD+ + O2 + 2,6,10-Trimethyl Undecanoyl Coenzyme A -> H+ + H2O2 + NADH + propanoyl-CoA + 4,8-Dimethylnonanoyl Coenzyme A  (peroxisome)
   Genes: ACAA1 and ACOX3 and EHHADH and HSD17B4
   Evidence: PMID 11591435 Closed in the default model.

295. RE3110R (MAR03399), EC 3.3.2.9
   (6Z,9Z,12Z,15Z)-octadecatetraenoyl-CoA + H+ + malonyl-CoA -> CO2 + CoA + 3-keto-eicosa-8,11,14,17-all-cis-tetraenoyl-CoA  (endoplasmic reticulum)
   Genes: ELOVL5 or ELOVL1 or ELOVL6 or ELOVL2
   Evidence: PMID 10970790

296. RE3112R (MAR03401), EC 3.1.3.59
   H+ + NADPH + 3-keto-eicosa-8,11,14,17-all-cis-tetraenoyl-CoA <-> NADP+ + 3(S)-hydroxy-all-cis-8,11,14,17-eicosatetraenoyl-CoA  (endoplasmic reticulum)
   Genes: ELOVL1
   Evidence: PMID 10970790

297. RE3113R (MAR03402)
   3(S)-hydroxy-all-cis-8,11,14,17-eicosatetraenoyl-CoA <-> H2O + eicosa-(2E,8Z,11Z,14Z,17Z)-pentaenoyl-CoA  (endoplasmic reticulum)
   Genes: ELOVL1
   Evidence: PMID 10970790

298. RE3106R (MAR03395)
   H+ + NADPH + eicosa-(2E,8Z,11Z,14Z,17Z)-pentaenoyl-CoA <-> (8Z,11Z,14Z,17Z)-eicosatetraenoyl-CoA + NADP+  (endoplasmic reticulum)
   Genes: ELOVL1
   Evidence: PMID 10970790

299. RE3170R (MAR03500)
   (8Z,11Z,14Z,17Z)-eicosatetraenoyl-CoA + H+ + malonyl-CoA -> CO2 + CoA + 3-oxo-docosa-10,13,16,19-all-cis-tetraenoyl-CoA  (endoplasmic reticulum)
   Genes: ELOVL5 or ELOVL1 or ELOVL6 or ELOVL2
   Evidence: PMID 10970790

300. RE3171R (MAR03502), EC 6.2.1.3
   H+ + NADPH + 3-oxo-docosa-10,13,16,19-all-cis-tetraenoyl-CoA <-> NADP+ + 3(S)-hydroxy-docosa-10,13,16,19-all-cis-tetraenoyl-CoA  (endoplasmic reticulum)
   Genes: ELOVL1
   Evidence: PMID 10970790

301. RE3172R (MAR03504)
   3(S)-hydroxy-docosa-10,13,16,19-all-cis-tetraenoyl-CoA <-> H2O + trans,cis,cis,cis,cis-2,10,13,16,19-docosapentaenoyl-CoA  (endoplasmic reticulum)
   Genes: ELOVL1
   Evidence: PMID 10970790

302. RE3169R (MAR03499), EC 1.1.1.35
   H+ + NADPH + trans,cis,cis,cis,cis-2,10,13,16,19-docosapentaenoyl-CoA <-> 10,13,16,19-docosatetraenoyl-CoA + NADP+  (endoplasmic reticulum)
   Genes: ELOVL1
   Evidence: PMID 10970790

303. RE3174R (MAR03516)
   10,13,16,19-docosatetraenoyl-CoA + H+ + malonyl-CoA -> CO2 + CoA + 3-oxo-tetracosa-12,15,18,21-all-cis-tetraenoyl-CoA  (endoplasmic reticulum)
   Genes: ELOVL5 or ELOVL1 or ELOVL6 or ELOVL2
   Evidence: PMID 10970790

304. RE3175R (MAR03518)
   H+ + NADPH + 3-oxo-tetracosa-12,15,18,21-all-cis-tetraenoyl-CoA <-> NADP+ + 3(S)-hydroxy-tetracosa-12,15,18,21-all-cis-tetraenoyl-CoA  (endoplasmic reticulum)
   Genes: ELOVL1
   Evidence: PMID 10970790

305. RE3176R (MAR03535)
   3(S)-hydroxy-tetracosa-12,15,18,21-all-cis-tetraenoyl-CoA <-> H2O + trans,cis,cis,cis,cis-2,12,15,18,21-tetracosapentaenoyl-CoA  (endoplasmic reticulum)
   Genes: ELOVL1
   Evidence: PMID 10970790

306. RE3173R (MAR03507)
   H+ + NADPH + trans,cis,cis,cis,cis-2,12,15,18,21-tetracosapentaenoyl-CoA <-> 12,15,18,21-tetracosatetraenoyl-CoA + NADP+  (endoplasmic reticulum)
   Genes: ELOVL1
   Evidence: PMID 10970790